# Biosynthesis of secondary metabolites - Parasteatoda tepidariorum (common house spider) (part 1 of 2)
KEGG pathway ptep01110
Organism: Parasteatoda tepidariorum (common house spider) (Eukaryotes > Animals > other Arthropods > Chelicerates)
Projected from a reference pathway through KEGG orthologs, so not all of it need apply to this organism.
Class: Pathway map

## Heme biosynthesis, animals and fungi, glycine => heme (module M00868, complete in this genome)
1) Glycine <=> 5-Aminolevulinate. Succinyl-CoA + Glycine <=> 5-Aminolevulinate + CoA + CO2 (R00830, EC 2.3.1.37). Catalysed by 5-aminolevulinate synthase: Alas (107448161).
2) 5-Aminolevulinate <=> Porphobilinogen. 2 5-Aminolevulinate <=> Porphobilinogen + 2 H2O (R00036, EC 4.2.1.24). Catalysed by porphobilinogen synthase: Pbgs (107454569).
3) Porphobilinogen <=> Hydroxymethylbilane. 4 Porphobilinogen + H2O <=> Hydroxymethylbilane + 4 Ammonia (R00084, EC 2.5.1.61). Catalysed by hydroxymethylbilane synthase: Hmbs (107441618).
4) Hydroxymethylbilane <=> Uroporphyrinogen III. Hydroxymethylbilane <=> Uroporphyrinogen III + H2O (R03165, EC 4.2.1.75). Catalysed by uroporphyrinogen-III synthase: 107442586.
5) Uroporphyrinogen III <=> Coproporphyrinogen III. Uroporphyrinogen III <=> Coproporphyrinogen III + 4 CO2 (R03197, EC 4.1.1.37). Catalysed by uroporphyrinogen decarboxylase: Urod (107456555).
6) Coproporphyrinogen III <=> Protoporphyrinogen IX. Coproporphyrinogen III + Oxygen <=> Protoporphyrinogen IX + 2 CO2 + 2 H2O (R03220, EC 1.3.3.3). Catalysed by coproporphyrinogen III oxidase: Coprox (107437458).
7) Protoporphyrinogen IX <=> Protoporphyrin. Protoporphyrinogen IX + 3 Oxygen <=> Protoporphyrin + 3 Hydrogen peroxide (R03222, EC 1.3.3.4). Catalysed by protoporphyrinogen/coproporphyrinogen III oxidase: Ppox (107457149).
8) Protoporphyrin <=> Heme. Protoporphyrin + Fe2+ <=> Heme + 2 H+ (R00310, EC 4.98.1.1). Catalysed by protoporphyrin/coproporphyrin ferrochelatase: FeCH (107441368).

## C5 isoprenoid biosynthesis, mevalonate pathway (module M00095, complete in this genome)
1) Acetyl-CoA <=> Acetoacetyl-CoA. 2 Acetyl-CoA <=> CoA + Acetoacetyl-CoA (R00238, EC 2.3.1.16, 2.3.1.9). Catalysed by acetyl-CoA C-acetyltransferase: Acat1 (107446529), 107456266; acetyl-CoA acyltransferase 2: yip2 (107445661); acetyl-CoA acyltransferase: Mtpbeta (107450845).
2) Acetoacetyl-CoA + Acetyl-CoA <=> (S)-3-Hydroxy-3-methylglutaryl-CoA. (S)-3-Hydroxy-3-methylglutaryl-CoA + CoA <=> Acetyl-CoA + H2O + Acetoacetyl-CoA (R01978, EC 2.3.3.10). Catalysed by hydroxymethylglutaryl-CoA synthase: Hmgs (107441785).
3) (S)-3-Hydroxy-3-methylglutaryl-CoA <=> (R)-Mevalonate. (R)-Mevalonate + CoA + 2 NADP+ <=> (S)-3-Hydroxy-3-methylglutaryl-CoA + 2 NADPH + 2 H+ (R02082, EC 1.1.1.34). Catalysed by hydroxymethylglutaryl-CoA reductase (NADPH): Hmgcr (107444292).
4) (R)-Mevalonate <=> (R)-5-Phosphomevalonate. ATP + (R)-Mevalonate <=> ADP + (R)-5-Phosphomevalonate (R02245, EC 2.7.1.36). Catalysed by mevalonate kinase: Mvk (107457105).
5) (R)-5-Phosphomevalonate <=> (R)-5-Diphosphomevalonate. ATP + (R)-5-Phosphomevalonate <=> ADP + (R)-5-Diphosphomevalonate (R03245, EC 2.7.4.2). Catalysed by phosphomevalonate kinase: Pmvk (107445877).
6) (R)-5-Diphosphomevalonate <=> Isopentenyl diphosphate. ATP + (R)-5-Diphosphomevalonate <=> ADP + Orthophosphate + Isopentenyl diphosphate + CO2 (R01121, EC 4.1.1.33). Catalysed by diphosphomevalonate decarboxylase: Mvd (107447427).
7) Isopentenyl diphosphate <=> Dimethylallyl diphosphate (R01123, EC 5.3.3.2). Catalysed by isopentenyl-diphosphate Delta-isomerase: Idi (107456033).

## C10-C20 isoprenoid biosynthesis, non-plant eukaryotes (module M00367, complete in this genome)
1) Dimethylallyl diphosphate + Isopentenyl diphosphate <=> Geranyl diphosphate. Dimethylallyl diphosphate + Isopentenyl diphosphate <=> Diphosphate + Geranyl diphosphate (R01658, EC 2.5.1.1). Catalysed by farnesyl diphosphate synthase: Fpps (107450203); geranylgeranyl diphosphate synthase, type III: qm (107441872).
2) Geranyl diphosphate + Isopentenyl diphosphate <=> trans,trans-Farnesyl diphosphate. Geranyl diphosphate + Isopentenyl diphosphate <=> Diphosphate + trans,trans-Farnesyl diphosphate (R02003, EC 2.5.1.10). Catalysed by farnesyl diphosphate synthase: Fpps; geranylgeranyl diphosphate synthase, type III: qm.
3) trans,trans-Farnesyl diphosphate + Isopentenyl diphosphate <=> Geranylgeranyl diphosphate. trans,trans-Farnesyl diphosphate + Isopentenyl diphosphate <=> Diphosphate + Geranylgeranyl diphosphate (R02061, EC 2.5.1.29). Catalysed by geranylgeranyl diphosphate synthase, type III: qm.

## Photorespiration (module M00532, partly present)
1) D-Ribulose 1,5-bisphosphate <=> 2-Phosphoglycolate + 3-Phospho-D-glycerate. Reaction R03140. No gene is listed for this step.
2) 2-Phosphoglycolate <=> Glycolate. 2-Phosphoglycolate + H2O <=> Glycolate + Orthophosphate (R01334, EC 3.1.3.18). Catalysed by phosphoglycolate phosphatase: 107439612.
3) Glycolate + Oxygen <=> Glyoxylate + Hydrogen peroxide (R00475, EC 1.1.3.15). Catalysed by (S)-2-hydroxy-acid oxidase: 107437140, 107448043, 107448446, 107454671, 107454672, 107457136, 110281909, 122269695.
4) Hydrogen peroxide <=> Oxygen. 2 Hydrogen peroxide <=> Oxygen + 2 H2O (R00009, EC 1.11.1.6). Catalysed by catalase: Cat (107457466).
5) From the product of step 3: Glyoxylate + L-Glutamate <=> 2-Oxoglutarate + Glycine. Glycine + 2-Oxoglutarate <=> Glyoxylate + L-Glutamate (R00372, EC 2.6.1.44). Catalysed by alanine-glyoxylate transaminase / (R)-3-amino-2-methylpropionate-pyruvate transaminase: 107439021; alanine-glyoxylate transaminase / serine-glyoxylate transaminase / serine-pyruvate transaminase: Agxt (107442981).
  Alternative to step 5: Glyoxylate => Glycine. L-Alanine + Glyoxylate <=> Pyruvate + Glycine (R00369, EC 2.6.1.44). Catalysed by alanine-glyoxylate transaminase / (R)-3-amino-2-methylpropionate-pyruvate transaminase: 107439021; alanine-glyoxylate transaminase / serine-glyoxylate transaminase / serine-pyruvate transaminase: Agxt.
6) Glycine <=> L-Serine. 5,10-Methylenetetrahydrofolate + Glycine + H2O <=> Tetrahydrofolate + L-Serine (R00945, EC 2.1.2.1). Catalysed by glycine hydroxymethyltransferase: Shmt (107443320), 107456714.
7) L-Serine + Glyoxylate <=> Hydroxypyruvate + Glycine (R00588, EC 2.6.1.45). Catalysed by alanine-glyoxylate transaminase / serine-glyoxylate transaminase / serine-pyruvate transaminase: Agxt.
8) Hydroxypyruvate <=> D-Glycerate. D-Glycerate + NAD+ <=> Hydroxypyruvate + NADH + H+ (R01388, EC 1.1.1.81). Catalysed by glyoxylate/hydroxypyruvate reductase: 107439963, 107442825, 107442829, 107443453, 107454553. Alternatively: D-Glycerate + NADP+ <=> Hydroxypyruvate + NADPH + H+ (R01392, EC 1.1.1.79, 1.1.1.81). Catalysed by glyoxylate/hydroxypyruvate reductase: 107439963, 107442825, 107442829, 107443453, 107454553.
9) D-Glycerate <=> 3-Phospho-D-glycerate. Reaction R01514. No gene is listed for this step.
10) From the product of step 7: Glycine <=> Ammonia. Glycine + Tetrahydrofolate + NAD+ <=> 5,10-Methylenetetrahydrofolate + Ammonia + CO2 + NADH + H+ (R01221, EC 1.4.1.27). Catalysed by glycine cleavage system P protein (glycine dehydrogenase): 107445969; dihydrolipoyl dehydrogenase: 107457298; glycine cleavage system H protein: ppl (107442132).

## Glyoxylate cycle (module M00012, partly present)
1) Acetyl-CoA + Oxaloacetate <=> Citrate. Citrate + CoA <=> Acetyl-CoA + H2O + Oxaloacetate (R00351, EC 2.3.3.1). Catalysed by citrate synthase: kdn (107436233), 107454084.
2) Citrate <=> cis-Aconitate. Citrate <=> cis-Aconitate + H2O (R01325, EC 4.2.1.3). Catalysed by aconitate hydratase: 107441884, 107450820, 107450825.
3) cis-Aconitate <=> Isocitrate. Isocitrate <=> cis-Aconitate + H2O (R01900, EC 4.2.1.3). Catalysed by aconitate hydratase: 107441884, 107450820, 107450825.
4) Isocitrate <=> Glyoxylate. Reaction R00479. No gene is listed for this step.
5) Acetyl-CoA + Glyoxylate => (S)-Malate. Reaction R00472 or R00473 then R10612. No gene is listed for this step.
6) (S)-Malate <=> Oxaloacetate. (S)-Malate + NAD+ <=> Oxaloacetate + NADH + H+ (R00342, EC 1.1.1.37). Catalysed by malate dehydrogenase: Mdh1 (107447971); malate dehydrogenase: Mdh2 (107454667).

## Ornithine-ammonia cycle (module M00978, partly present)
1) Ammonia <=> L-Glutamine. ATP + L-Glutamate + Ammonia <=> ADP + Orthophosphate + L-Glutamine (R00253, EC 6.3.1.2). Catalysed by glutamine synthetase: 107444940, 107445117, 107449396.
2) L-Glutamine <=> Carbamoyl phosphate. 2 ATP + L-Glutamine + HCO3- + H2O <=> 2 ADP + Orthophosphate + L-Glutamate + Carbamoyl phosphate (R00575, EC 6.3.5.5). Catalysed by carbamoyl-phosphate synthase / aspartate carbamoyltransferase / dihydroorotase: r (107440496).
3) Carbamoyl phosphate <=> L-Citrulline. Reaction R01398. No gene is listed for this step.
4) L-Citrulline <=> N-(L-Arginino)succinate. ATP + L-Citrulline + L-Aspartate <=> AMP + Diphosphate + N-(L-Arginino)succinate (R01954, EC 6.3.4.5). Catalysed by argininosuccinate synthase: Ass (107453461).
5) N-(L-Arginino)succinate <=> L-Arginine. N-(L-Arginino)succinate <=> Fumarate + L-Arginine (R01086, EC 4.3.2.1). Catalysed by argininosuccinate lyase: Argl (107437214).
6) L-Arginine <=> CO2 + Ammonia. Reaction R13308. No gene is listed for this step.

## Further reactions
  4,4-Dimethyl-5alpha-cholesta-8,14,24-trien-3beta-ol <=> 14-Demethyllanosterol. 14-Demethyllanosterol + NADP+ <=> 4,4-Dimethyl-5alpha-cholesta-8,14,24-trien-3beta-ol + NADPH + H+ (R05639, EC 1.3.1.70). Catalysed by Delta14-sterol reductase (lamin-B receptor): LBR (107454179).
  OPC8-CoA <=> trans-2-Enoyl-OPC8-CoA. OPC8-CoA + FAD <=> trans-2-Enoyl-OPC8-CoA + FADH2 (R07888, EC 1.3.3.6). Catalysed by acyl-CoA oxidase: ACOX1 (107438452), 107445632, 107445633, 107450948.
  OPC6-CoA <=> trans-2-Enoyl-OPC6-CoA. OPC6-CoA + FAD <=> trans-2-Enoyl-OPC6-CoA + FADH2 (R07892, EC 1.3.3.6). Catalysed by acyl-CoA oxidase: ACOX1, 107445632, 107445633, 107450948.
  OPC4-CoA <=> trans-2-Enoyl-OPC4-CoA. OPC4-CoA + FAD <=> trans-2-Enoyl-OPC4-CoA + FADH2 (R07896, EC 1.3.3.6). Catalysed by acyl-CoA oxidase: ACOX1, 107445632, 107445633, 107450948.
  3-Methyl-2-oxobutanoic acid <=> L-Valine. L-Valine + 2-Oxoglutarate <=> 3-Methyl-2-oxobutanoic acid + L-Glutamate (R01214, EC 2.6.1.42). Catalysed by branched-chain amino acid aminotransferase: 107448791, Bcat (107450097).
  (S)-3-Methyl-2-oxopentanoic acid <=> L-Isoleucine. L-Isoleucine + 2-Oxoglutarate <=> (S)-3-Methyl-2-oxopentanoic acid + L-Glutamate (R02199, EC 2.6.1.42). Catalysed by branched-chain amino acid aminotransferase: 107448791, Bcat.
  L-Glutamate <=> L-Glutamyl-tRNA(Glu). tRNA(Glu) + L-Glutamate + ATP <=> L-Glutamyl-tRNA(Glu) + Diphosphate + AMP (R05578, EC 6.1.1.17). Catalysed by glutamyl-tRNA synthetase: GluRS-m (107451788); bifunctional glutamyl/prolyl-tRNA synthetase: GluProRS (107438878).
  Riboflavin <=> FMN. ATP + Riboflavin <=> ADP + FMN (R00549, EC 2.7.1.26). Catalysed by riboflavin kinase: Rfk (107437092).
  FMN <=> FAD. ATP + FMN <=> Diphosphate + FAD (R00161, EC 2.7.7.2). Catalysed by FAD synthetase: 107450371.
  4-Hydroxybenzoate + all-trans-Polyprenyl diphosphate <=> 4-Hydroxy-3-polyprenylbenzoate. all-trans-Polyprenyl diphosphate + 4-Hydroxybenzoate <=> 4-Hydroxy-3-polyprenylbenzoate + Diphosphate (R05000, EC 2.5.1.39). Catalysed by 4-hydroxybenzoate polyprenyltransferase: Coq2 (107440696).
  2-Methoxy-6-all-trans-polyprenyl-1,4-benzoquinol <=> 5-Methoxy-2-methyl-3-(all-trans-polyprenyl)benzene-1,4-diol. S-Adenosyl-L-methionine + 2-Methoxy-6-all-trans-polyprenyl-1,4-benzoquinol <=> S-Adenosyl-L-homocysteine + 5-Methoxy-2-methyl-3-(all-trans-polyprenyl)benzene-1,4-diol (R09737, EC 2.1.1.201). Catalysed by 2-methoxy-6-polyprenyl-1,4-benzoquinol methylase: Coq5 (107456504).
  5-Methoxy-2-methyl-3-(all-trans-polyprenyl)benzene-1,4-diol <=> 3-Demethylubiquinol. 5-Methoxy-2-methyl-3-(all-trans-polyprenyl)benzene-1,4-diol + Reduced acceptor + Oxygen <=> 3-Demethylubiquinol + Acceptor + H2O (R12067, EC 1.14.99.60). Catalysed by 3-demethoxyubiquinol 3-hydroxylase: Coq7 (107437621).
  D-Fructose 6-phosphate <=> D-Mannose 6-phosphate. D-Mannose 6-phosphate <=> D-Fructose 6-phosphate (R00772, EC 5.3.1.8). Catalysed by mannose-6-phosphate isomerase: Mpi (107453041).
  D-Mannose 6-phosphate <=> D-Mannose 1-phosphate (R01818, EC 5.4.2.8). Catalysed by phosphomannomutase: 107444602, 107444617.
  D-Mannose 1-phosphate <=> GDP-mannose. GTP + D-Mannose 1-phosphate <=> Diphosphate + GDP-mannose (R00885, EC 2.7.7.13). Catalysed by mannose-1-phosphate guanylyltransferase: Gmppa (107440912), Gmppb (107449741).
  L-Methionine <=> S-Adenosyl-L-methionine. Orthophosphate + Diphosphate + S-Adenosyl-L-methionine <=> ATP + L-Methionine + H2O (R00177, EC 2.5.1.6). Catalysed by S-adenosylmethionine synthetase: 107443451, 107455432.
  L-Tryptophan <=> Tryptamine. L-Tryptophan <=> Tryptamine + CO2 (R00685, EC 4.1.1.105, 4.1.1.28). Catalysed by aromatic-L-amino-acid/L-tryptophan decarboxylase: Ddc (107451419).
  Amylose <=> Starch (R02110, EC 2.4.1.18). Catalysed by 1,4-alpha-glucan branching enzyme: AGBE (107451595).
  L-Aspartate <=> beta-Alanine. L-Aspartate <=> beta-Alanine + CO2 (R00489, EC 4.1.1.11, 4.1.1.15). Catalysed by glutamate decarboxylase: Gad1 (107447908); sulfinoalanine decarboxylase / aspartate 1-decarboxylase: 107455526.
  Phenylpyruvate <=> L-Phenylalanine. L-Phenylalanine + 2-Oxoglutarate <=> Phenylpyruvate + L-Glutamate (R00694, EC 2.6.1.1, 2.6.1.5). Catalysed by tyrosine aminotransferase: 107440345, Tat (107445588); aspartate aminotransferase, cytoplasmic: Got1 (107448780), 107455531; aspartate aminotransferase, mitochondrial: Got2 (107442992).
  trans,trans-Farnesyl diphosphate <=> ditrans,polycis-Polyprenyl diphosphate. trans,trans-Farnesyl diphosphate + n Isopentenyl diphosphate <=> ditrans,polycis-Polyprenyl diphosphate + n Diphosphate (R05556, EC 2.5.1.87). Catalysed by ditrans,polycis-polyprenyl diphosphate synthase: Dhdds (107448745); dehydrodolichyl diphosphate syntase complex subunit NUS1: Tango14 (107437176).
  trans,trans-Farnesyl diphosphate <=> all-trans-Decaprenyl diphosphate. trans,trans-Farnesyl diphosphate + 7 Isopentenyl diphosphate <=> all-trans-Decaprenyl diphosphate + 7 Diphosphate (R09249, EC 2.5.1.91). Catalysed by decaprenyl-diphosphate synthase subunit 1: qless (107446511), 107450017; decaprenyl-diphosphate synthase subunit 2: 107440577, 107441546, 107441550.
  trans,trans-Farnesyl diphosphate <=> S-Farnesyl protein. trans,trans-Farnesyl diphosphate + Protein-cysteine <=> S-Farnesyl protein + Diphosphate (R09844, EC 2.5.1.58). Catalysed by protein farnesyltransferase subunit beta: Fntb (107441621); protein farnesyltransferase/geranylgeranyltransferase type-1 subunit alpha: Fnta (107448242).
  S-Farnesyl protein <=> Protein C-terminal S-farnesyl-L-cysteine. S-Farnesyl protein + H2O <=> Protein C-terminal S-farnesyl-L-cysteine + Peptide (R09845, EC 3.4.24.84). Catalysed by STE24 endopeptidase: 107439406; intramembrane prenyl-peptidase: Sras (107454563).
  Protein C-terminal S-farnesyl-L-cysteine <=> Protein C-terminal S-farnesyl-L-cysteine methyl ester. S-Adenosyl-L-methionine + Protein C-terminal S-farnesyl-L-cysteine <=> S-Adenosyl-L-homocysteine + Protein C-terminal S-farnesyl-L-cysteine methyl ester (R04496, EC 2.1.1.100). Catalysed by protein-S-isoprenylcysteine O-methyltransferase: Icmt (107442040).
  Farnesylcysteine <=> 2-trans,6-trans-Farnesal. Farnesylcysteine + Oxygen + H2O <=> 2-trans,6-trans-Farnesal + L-Cysteine + Hydrogen peroxide (R09562, EC 1.8.3.5, 1.8.3.6). Catalysed by prenylcysteine oxidase / farnesylcysteine lyase: 107451756.
  Acyl-carrier protein + Malonyl-CoA <=> Malonyl-[acyl-carrier protein]. Malonyl-CoA + Acyl-carrier protein <=> CoA + Malonyl-[acyl-carrier protein] (R01626, EC 2.3.1.39). Catalysed by [acyl-carrier-protein] S-malonyltransferase: beg (107439314), 107442008.
  Acetyl-CoA + Oxaloacetate <=> Citrate. ATP + Citrate + CoA <=> ADP + Orthophosphate + Acetyl-CoA + Oxaloacetate (R00352, EC 2.3.3.8). Catalysed by ATP citrate (pro-S)-lyase: ATPCL (107443062).
  Acetyl-CoA <=> Malonyl-CoA. ATP + Acetyl-CoA + HCO3- <=> ADP + Orthophosphate + Malonyl-CoA (R00742, EC 6.4.1.2). Catalysed by acetyl-CoA carboxylase / biotin carboxylase 1: ACC (107449161).
  Acetaldehyde <=> Acetate. Acetaldehyde + NAD+ + H2O <=> Acetate + NADH + H+ (R00710, EC 1.2.1.3). Catalysed by aldehyde dehydrogenase (NAD+): 107442960, 107444345, 107448802, 107450259, 110282501, 122271489; aldehyde dehydrogenase family 9 member A1: 107456012; aldehyde dehydrogenase family 7 member A1: Aldh7A1 (107453898).
  Acetate <=> Acetyl-CoA. ATP + Acetate + CoA <=> AMP + Diphosphate + Acetyl-CoA (R00235, EC 6.2.1.1). Catalysed by acetyl-CoA synthetase: 107442272, 107448877, 107454361.
  Propanoyl-CoA + Acetyl-CoA <=> 2-Methylacetoacetyl-CoA. Propanoyl-CoA + Acetyl-CoA <=> CoA + 2-Methylacetoacetyl-CoA (R00927, EC 2.3.1.16). Catalysed by acetyl-CoA acyltransferase 2: yip2; acetyl-CoA acyltransferase: Mtpbeta.
  Very-long-chain acyl-CoA + Malonyl-CoA <=> Very-long-chain 3-oxoacyl-CoA. Very-long-chain acyl-CoA + Malonyl-CoA <=> Very-long-chain 3-oxoacyl-CoA + CO2 + CoA (R10825, EC 2.3.1.199). Catalysed by elongation of very long chain fatty acids protein 6: Baldspot (107453182); elongation of very long chain fatty acids protein 1: 107452017; elongation of very long chain fatty acids protein 4: 107436347, 107441687, 107442150, 107442153, 107442154, 107442273, 107442809, 107443297, 107443298, 107445008, 107450928, 107451291, 107453608, 110283505; elongation of very long chain fatty acids protein 7: 107437978, 107441671, 110282901.
  Malonyl-CoA <=> Dodecanoyl-[acyl-carrier protein]. Malonyl-CoA + Acetyl-CoA <=> Dodecanoyl-[acyl-carrier protein] (R11671). Catalysed by [acyl-carrier-protein] S-malonyltransferase: beg, 107442008.
  4-Hydroxybenzoate + all-trans-Nonaprenyl diphosphate <=> 3-Nonaprenyl-4-hydroxybenzoate. all-trans-Nonaprenyl diphosphate + 4-Hydroxybenzoate <=> Diphosphate + 3-Nonaprenyl-4-hydroxybenzoate (R07273, EC 2.5.1.39). Catalysed by 4-hydroxybenzoate polyprenyltransferase: Coq2.
  L-Aspartate <=> Oxaloacetate. L-Aspartate + 2-Oxoglutarate <=> Oxaloacetate + L-Glutamate (R00355, EC 2.6.1.1). Catalysed by aspartate aminotransferase, cytoplasmic: Got1, 107455531; aspartate aminotransferase, mitochondrial: Got2.
  Pyruvate <=> Phosphoenolpyruvate. ATP + Pyruvate <=> ADP + Phosphoenolpyruvate (R00200, EC 2.7.1.40). Catalysed by pyruvate kinase: 107444188, 107447029, 107453366.
  Pyruvate <=> Acetyl-CoA. Pyruvate + CoA + NAD+ <=> Acetyl-CoA + CO2 + NADH + H+ (R00209, EC 1.2.1.104). Catalysed by pyruvate dehydrogenase E1 component subunit alpha: 107443138; pyruvate dehydrogenase E1 component subunit beta: Pdhb (107439590); dihydrolipoyl dehydrogenase: 107457298; pyruvate dehydrogenase E2 component (dihydrolipoyllysine-residue acetyltransferase): muc (107455552).
  Oxaloacetate <=> Phosphoenolpyruvate. GTP + Oxaloacetate <=> GDP + Phosphoenolpyruvate + CO2 (R00431, EC 4.1.1.32). Catalysed by phosphoenolpyruvate carboxykinase (GTP): 107444193.
  Oxaloacetate <=> Phosphoenolpyruvate. ITP + Oxaloacetate <=> IDP + Phosphoenolpyruvate + CO2 (R00726, EC 4.1.1.32). Catalysed by phosphoenolpyruvate carboxykinase (GTP): 107444193.
  Sinapyl alcohol <=> Syringyl lignin (R03919, EC 1.11.1.7). Catalysed by peroxiredoxin 6: Prx6a (107451105).
  3,4-Dihydroxy-L-phenylalanine <=> Dopamine. 3,4-Dihydroxy-L-phenylalanine <=> Dopamine + CO2 (R02080, EC 4.1.1.28). Catalysed by aromatic-L-amino-acid/L-tryptophan decarboxylase: Ddc.
  Dopamine <=> 3,4-Dihydroxyphenylacetaldehyde. Dopamine + H2O + Oxygen <=> 3,4-Dihydroxyphenylacetaldehyde + Ammonia + Hydrogen peroxide (R04300, EC 1.4.3.4). Catalysed by monoamine oxidase: 107443357, 107456150, 107456157, 107456158, 107456161, 107456167, 139426651.
  L-Tyrosine <=> 3,4-Dihydroxy-L-phenylalanine. L-Tyrosine + Oxygen <=> 3,4-Dihydroxy-L-phenylalanine + H2O (R00731, EC 1.14.18.1). Catalysed by tyrosinase: 107444762.
  L-Tyrosine <=> 3-(4-Hydroxyphenyl)pyruvate. L-Tyrosine + 2-Oxoglutarate <=> 3-(4-Hydroxyphenyl)pyruvate + L-Glutamate (R00734, EC 2.6.1.1, 2.6.1.5). Catalysed by tyrosine aminotransferase: 107440345, Tat; aspartate aminotransferase, cytoplasmic: Got1, 107455531; aspartate aminotransferase, mitochondrial: Got2.
  L-Tyrosine <=> Tyramine. L-Tyrosine <=> Tyramine + CO2 (R00736, EC 4.1.1.28). Catalysed by aromatic-L-amino-acid/L-tryptophan decarboxylase: Ddc.
  Tyramine <=> Dopamine. Tyramine + Oxygen + NADH + H+ <=> Dopamine + NAD+ + H2O (R02383, EC 1.14.18.1). Catalysed by tyrosinase: 107444762.
  L-Tyrosine <=> 3,4-Dihydroxy-L-phenylalanine. L-Tyrosine + Tetrahydrobiopterin + Oxygen <=> 3,4-Dihydroxy-L-phenylalanine + 4a-Hydroxytetrahydrobiopterin (R07212, EC 1.14.16.2). Catalysed by tyrosine 3-monooxygenase: 107442680, 107453388.
  Coniferyl alcohol <=> Guaiacyl lignin (R02596, EC 1.11.1.7). Catalysed by peroxiredoxin 6: Prx6a.
  4-Coumaryl alcohol <=> p-Hydroxyphenyl lignin (R04007, EC 1.11.1.7). Catalysed by peroxiredoxin 6: Prx6a.
  Dimethylallyl diphosphate <=> tRNA containing 6-isopentenyladenosine. Dimethylallyl diphosphate + tRNA adenine <=> Diphosphate + tRNA containing 6-isopentenyladenosine (R01122, EC 2.5.1.75). Catalysed by tRNA dimethylallyltransferase: 107444932.
  Menaquinol <=> 2,3-Epoxymenaquinone. 2,3-Epoxymenaquinone + Gla protein + H2O <=> Menaquinol + Gla protein precursor + CO2 + Oxygen (R09991, EC 4.1.1.90). Catalysed by vitamin K-dependent gamma-carboxylase: GC (107438863).
  Menaquinone <=> 2,3-Epoxymenaquinone. 2,3-Epoxymenaquinone + Dithiothreitol <=> Menaquinone + Oxidized dithiothreitol + H2O (R09992, EC 1.17.4.4). Catalysed by vitamin-K-epoxide reductase (warfarin-sensitive): Vkor (107451341).
  Phylloquinone <=> Vitamin K1 epoxide. Phylloquinone + Oxidized dithiothreitol + H2O <=> Vitamin K1 epoxide + Dithiothreitol (R03511, EC 1.17.4.4). Catalysed by vitamin-K-epoxide reductase (warfarin-sensitive): Vkor.
  Phylloquinol <=> Vitamin K1 epoxide. Gla protein + Vitamin K1 epoxide + H2O <=> Gla protein precursor + Phylloquinol + CO2 + Oxygen (R05144, EC 4.1.1.90). Catalysed by vitamin K-dependent gamma-carboxylase: GC.
  L-Histidine <=> Histamine. L-Histidine <=> Histamine + CO2 (R01167, EC 4.1.1.22). Catalysed by histidine decarboxylase: Hdc (107456663).
  L-Glutamate <=> 2-Oxoglutarate. 2 L-Glutamate + NAD+ <=> L-Glutamine + 2-Oxoglutarate + NADH + H+ (R00093, EC 1.4.1.14). Catalysed by glutamate synthase (NADH): 107440837.
  2-Oxoglutarate <=> Succinyl-CoA. 2-Oxoglutarate + CoA + NAD+ <=> Succinyl-CoA + CO2 + NADH + H+ (R08549, EC 1.2.1.105). Catalysed by 2-oxoglutarate dehydrogenase E1 component: Ogdh (107440436); dihydrolipoyl dehydrogenase: 107457298; 2-oxoglutarate dehydrogenase E2 component (dihydrolipoamide succinyltransferase): 107453761.
  L-Glutamate <=> L-Glutamyl 5-phosphate. ATP + L-Glutamate <=> ADP + L-Glutamyl 5-phosphate (R00239, EC 2.7.2.11). Catalysed by delta-1-pyrroline-5-carboxylate synthetase: 107452038, P5CS (107455456).
  Uroporphyrinogen I <=> Coproporphyrinogen I. Uroporphyrinogen I <=> Coproporphyrinogen I + 4 CO2 (R04972, EC 4.1.1.37). Catalysed by uroporphyrinogen decarboxylase: Urod.
  Coproporphyrinogen III <=> Coproporphyrin III. Coproporphyrinogen III + 3 Oxygen <=> Coproporphyrin III + 3 Hydrogen peroxide (R04178, EC 1.3.3.15). Catalysed by protoporphyrinogen/coproporphyrinogen III oxidase: Ppox.
  Heme <=> Heme O. Heme + H2O + trans,trans-Farnesyl diphosphate <=> Heme O + Diphosphate (R07411, EC 2.5.1.141). Catalysed by heme o synthase: Cox10 (107452401).
  Heme O <=> Heme A. Heme O + H2O + 2 Acceptor <=> Heme A + 2 Reduced acceptor (R07412, EC 1.17.99.9). Catalysed by heme a synthase: 107442387.
  3-Phospho-D-glycerate <=> 3-Phospho-D-glyceroyl phosphate. ATP + 3-Phospho-D-glycerate <=> ADP + 3-Phospho-D-glyceroyl phosphate (R01512, EC 2.7.2.3). Catalysed by phosphoglycerate kinase: Pgk (107436201).
  3-Phospho-D-glycerate <=> 3-Phosphonooxypyruvate. 3-Phospho-D-glycerate + NAD+ <=> 3-Phosphonooxypyruvate + NADH + H+ (R01513, EC 1.1.1.95). Catalysed by D-3-phosphoglycerate dehydrogenase / 2-oxoglutarate reductase: 107440966.
  L-Serine <=> O-Phospho-L-serine. O-Phospho-L-serine + H2O <=> L-Serine + Orthophosphate (R00582, EC 3.1.3.3). Catalysed by phosphoserine phosphatase: 107440728, 107441439.
  O-Phospho-L-serine <=> 3-Phosphonooxypyruvate. O-Phospho-L-serine + 2-Oxoglutarate <=> 3-Phosphonooxypyruvate + L-Glutamate (R04173, EC 2.6.1.52). Catalysed by phosphoserine aminotransferase: 107447972.
  L-Serine <=> L-Cysteine. L-Serine + Hydrogen sulfide <=> L-Cysteine + H2O (R00891, EC 4.2.1.22). Catalysed by cystathionine beta-synthase: Cbs (107437916), 107437919.
  L-Serine <=> L-Cystathionine. L-Serine + L-Homocysteine <=> L-Cystathionine + H2O (R01290, EC 4.2.1.22). Catalysed by cystathionine beta-synthase: Cbs, 107437919.
  L-Cystathionine <=> L-Cysteine. L-Cystathionine + H2O <=> L-Cysteine + Ammonia + 2-Oxobutanoate (R01001, EC 4.4.1.1). Catalysed by cystathionine gamma-lyase: 107437845, 107443281.
  L-Cystathionine <=> L-Homocysteine. L-Cystathionine + H2O <=> L-Homocysteine + Ammonia + Pyruvate (R01286, EC 4.4.1.13). Catalysed by kynurenine---oxoglutarate transaminase / cysteine-S-conjugate beta-lyase / glutamine---phenylpyruvate transaminase: Kyat (107438209).
  2-Oxo-5-methylthiopentanoic acid <=> Homomethionine. 2-Oxo-5-methylthiopentanoic acid + L-Amino acid <=> Homomethionine + 2-Oxo acid (R08622, EC 2.6.1.-). Catalysed by branched-chain amino acid aminotransferase: 107448791, Bcat.
  L-Homocysteine <=> L-Methionine. Betaine + L-Homocysteine <=> N,N-Dimethylglycine + L-Methionine (R02821, EC 2.1.1.5). Catalysed by betaine-homocysteine S-methyltransferase: 107451377.
  L-Homocysteine <=> L-Methionine. S-Methyl-L-methionine + L-Homocysteine <=> 2 L-Methionine (R11063, EC 2.1.1.10). Catalysed by homocysteine S-methyltransferase: 107446768.
  D-Glycerate <=> 2-Phospho-D-glycerate. D-Glycerate + ATP <=> 2-Phospho-D-glycerate + ADP (R08572, EC 2.7.1.165). Catalysed by glycerate 2-kinase: 107438766.
  2-Phospho-D-glycerate <=> Phosphoenolpyruvate. 2-Phospho-D-glycerate <=> Phosphoenolpyruvate + H2O (R00658, EC 4.2.1.11). Catalysed by enolase 1/2/3: Eno (107436325).
  2-Phospho-D-glycerate <=> 3-Phospho-D-glycerate (R01518, EC 5.4.2.12). Catalysed by 2,3-bisphosphoglycerate-independent phosphoglycerate mutase: 107443904, 107448761.
  Ammonia <=> L-Glutamine. L-Glutamine + H2O <=> L-Glutamate + Ammonia (R00256, EC 3.5.1.2, 6.3.5.5). Catalysed by glutaminase: 107455575; carbamoyl-phosphate synthase / aspartate carbamoyltransferase / dihydroorotase: r.
  L-Proline <=> (S)-1-Pyrroline-5-carboxylate. L-Proline + NAD+ <=> (S)-1-Pyrroline-5-carboxylate + NADH + H+ (R01248, EC 1.5.1.2). Catalysed by pyrroline-5-carboxylate reductase: 107452833, 107452841.
  L-Proline <=> (S)-1-Pyrroline-5-carboxylate. L-Proline + NADP+ <=> (S)-1-Pyrroline-5-carboxylate + NADPH + H+ (R01251, EC 1.5.1.2). Catalysed by pyrroline-5-carboxylate reductase: 107452833, 107452841.
  L-Proline <=> (S)-1-Pyrroline-5-carboxylate. L-Proline + Quinone <=> (S)-1-Pyrroline-5-carboxylate + Hydroquinone (R01253, EC 1.5.5.2). Catalysed by proline dehydrogenase: 107445362, 107456178.
  ATP + Glycerol <=> ADP + sn-Glycerol 3-phosphate (R00847, EC 2.7.1.30). Catalysed by glycerol kinase: 107437771, 107437783.
  ATP + 1-Acylglycerol <=> ADP + 1-Acyl-sn-glycerol 3-phosphate (R02757, EC 2.7.1.94). Catalysed by acylglycerol kinase: Mulk (107452877).
  Links 1-Acylglycerol and Glycerol. 1-Acylglycerol + H2O <=> Glycerol + Fatty acid (R01351, EC 3.1.1.23). Catalysed by acylglycerol lipase: 107456643; abhydrolase domain-containing protein 16A: 107449893.
  Links D-Glyceraldehyde and D-Glycerate. D-Glyceraldehyde + NAD+ + H2O <=> D-Glycerate + NADH + H+ (R01752, EC 1.2.1.3). Catalysed by aldehyde dehydrogenase (NAD+): 107442960, 107444345, 107448802, 107450259, 110282501, 122271489; aldehyde dehydrogenase family 9 member A1: 107456012; aldehyde dehydrogenase family 7 member A1: Aldh7A1.
  Links Triacylglycerol and 1,2-Diacyl-sn-glycerol. Triacylglycerol + H2O <=> 1,2-Diacyl-sn-glycerol + Fatty acid (R02250, EC 3.1.1.3). Catalysed by pancreatic triacylglycerol lipase: 107436120, 107437756, 107437758, 107437887, 107440138, 107440352, 107440353, 107440367, 107440396, 107441942, 107442122, 107442357, 107444536, 107445352, 107447451, 107448114, 107449004, 107450358, 107454325, 107455439, 110283434, 122270449, 122270658, 122271196, 122272025, 122272669.
  1,2-Diacyl-sn-glycerol <=> Phosphatidate. Phosphatidate + H2O <=> 1,2-Diacyl-sn-glycerol + Orthophosphate (R02239, EC 3.1.3.4). Catalysed by phospholipid phosphatase: 107436617, 107439322, 107439323, 107444236, 107449937, 107450641; phosphatidate phosphatase LPIN: Lpin (107448508); diacylglycerol diphosphate phosphatase / phosphatidate phosphatase: 107438797.
  Phosphatidylserine <=> Phosphatidylethanolamine. Phosphatidylserine <=> Phosphatidylethanolamine + CO2 (R02055, EC 4.1.1.65). Catalysed by phosphatidylserine decarboxylase: Pisd (107440746).
  Phosphatidylethanolamine <=> Phosphatidate. Phosphatidylethanolamine + H2O <=> Ethanolamine + Phosphatidate (R02051, EC 3.1.4.4). Catalysed by phospholipase D1/2: Pld (107442038); phospholipase D3/4: 107440320.
  Phosphatidate <=> CDP-diacylglycerol. CTP + Phosphatidate <=> Diphosphate + CDP-diacylglycerol (R01799, EC 2.7.7.41). Catalysed by phosphatidate cytidylyltransferase: Cds (107443447).
  Phosphatidylcholine <=> Phosphatidate. Phosphatidylcholine + H2O <=> Phosphatidate + Choline (R01310, EC 3.1.4.4). Catalysed by phospholipase D1/2: Pld; phospholipase D3/4: 107440320.
